One subsystem of I46 (AGStecher/OMM12-Resource), a genome-scale metabolic model of [Clostridium] innocuum: 10 reactions and 11 genes.

1. hydrogen-carbonate:L-glutamine amido-ligase (ADP-forming, carbamate-phosphorylating), EC 6.3.5.5, 2.7.2.9
   H2O + 2 ATP + L-Glutamine + H2CO3 → Phosphate + 2 H+ + 2 ADP + L-Glutamate + Carbamoylphosphate  (cytosol)
   Genes: (QQR25983_1 or QQR25989_1) and (QQR25984_1 or QQR25990_1)

2. Acetyl-CoA:L-glutamate N-acetyltransferase, EC 2.3.1.1
   L-Glutamate + Acetyl-CoA → H+ + CoA + N-Acetyl-L-glutamate  (cytosol)
   Genes: QQR26046_1

3. ATP:N-acetyl-L-glutamate 5-phosphotransferase, EC 2.7.2.8
   ATP + N-Acetyl-L-glutamate ⇌ ADP + n-acetylglutamyl-phosphate  (cytosol)
   Genes: QQR26047_1

4. N-acetyl-L-glutamate-5-semialdehyde:NADP+ 5-oxidoreductase (phosphrylating), EC 1.2.1.38
   Phosphate + NADP + 2-Acetamido-5-oxopentanoate ⇌ H+ + NADPH + n-acetylglutamyl-phosphate  (cytosol)
   Genes: QQR26045_1

5. N2-Acetyl-L-ornithine:L-glutamate N-acetyltransferase, EC 2.3.1.35
   L-Glutamate + N-Acetylornithine → N-Acetyl-L-glutamate + Ornithine  (cytosol)
   Genes: QQR26046_1

6. Carbamoyl-phosphate:L-ornithine carbamoyltransferase, EC 2.1.3.3
   Carbamoylphosphate + Ornithine → Phosphate + H+ + Citrulline  (cytosol)
   Genes: QQR26049_1

7. L-Citrulline:L-aspartate ligase (AMP-forming), EC 6.3.4.5
   ATP + Citrulline + L-Aspartate → PPi + 2 H+ + AMP + L-Argininosuccinate  (cytosol)
   Genes: QQR26043_1

8. 2-(Nomega-L-arginino)succinate arginine-lyase (fumarate-forming), EC 4.3.2.1
   L-Argininosuccinate ⇌ Fumarate + L-Arginine  (cytosol)
   Genes: QQR26044_1

9. N2-Acetyl-L-ornithine:2-oxoglutarate aminotransferase, EC 2.6.1.11, 2.6.1.69
   2-Oxoglutarate + N-Acetylornithine ⇌ L-Glutamate + 2-Acetamido-5-oxopentanoate  (cytosol)
   Genes: QQR26048_1

10. rxn07456, EC 6.3.5.5, 2.7.2.9
   NH3 + 2 ATP + H2CO3 → Phosphate + 2 H+ + 2 ADP + Carbamoylphosphate  (cytosol)
   Genes: (QQR25983_1 or QQR25989_1) and (QQR25984_1 or QQR25990_1)

Subsystem: L-arginine biosynthesis II (acetyl cycle)